Organism: Homo sapiens
Category: Metabolic

Description
A triglyceride (TG, triacylglycerol, TAG, or triacylglyceride) is an ester derived from glycerol and three fatty acids. Triglycerides are the main constituents of body fat in humans and other animals, as well as vegetable fat. They are also present in the blood to enable the bidirectional transference of adipose fat and blood glucose from the liver, and are a major component of human skin oils. (Wikipedia) De novo biosynthesis of triglycerides is also known as the phosphatidic acid pathway, and it is mainly associated with the liver and adipose tissue. All membrane-localized enzymes are coloured dark green in the image. First, dihydroxyacetone phosphate (or glycerone phosphate) from glycolysis is used by the cytosolic enzyme glycerol-3-phosphate dehydrogenase [NAD(+)] to synthesize sn-glycerol 3-phosphate. Second, the mitochondrial outer membrane enzyme glycerol-3-phosphate acyltransferase esterifies an acyl-group to the sn-1 position of sn-glycerol 3-phosphate to form 1-acyl-sn-glycerol 3-phosphate (lysophosphatidic acid or LPA). The next three steps are localized to the endoplasmic reticulum membrane. The enzyme 1-acyl-sn-glycerol-3-phosphate acyltransferase converts LPA into phosphatidic acid (1,2-diacyl-sn-glycerol 3-phosphate) by esterifying an acyl-group to the sn-2 position of the glycerol backbone. Next, magnesium-dependent phosphatidate phosphatase catalyzes the conversion of phosphatidic acid into diacylglycerol. Last, the enzyme diacylglycerol O-acyltransferase synthesizes triacylglycerol from diacylglycerol and a fatty acyl-CoA.

Proteins
Glycerol-3-phosphate acyltransferase 1, mitochondrial (GPAM, Q9HCL2); Glycerol-3-phosphate dehydrogenase [NAD(+)], cytoplasmic (GPD1, P21695); 1-acyl-sn-glycerol-3-phosphate acyltransferase alpha (AGPAT1, Q99943); Diacylglycerol O-acyltransferase 1 (DGAT1, O75907); Phosphatidate phosphatase LPIN1 (LPIN1, Q14693)

Metabolites
Arachidonyl-CoA; Coenzyme A; DG(20:4(5Z,8Z,11Z,14Z)/18:1(9Z)/0:0); Dihydroxyacetone phosphate; Glycerol 3-phosphate; Hydrogen Ion; LPA(20:4(5Z,8Z,11Z,14Z)/0:0); NAD; NADH; Oleoyl-CoA; PA(20:4(5Z,8Z,11Z,14Z)/18:1(9Z)); Phosphate; TG(20:4(5Z,8Z,11Z,14Z)/18:1(9Z)/20:4(5Z,8Z,11Z,14Z)); Water

Reactions and transport
1. NADH + Dihydroxyacetone phosphate + Hydrogen Ion => NAD + Glycerol 3-phosphate; catalysed by Glycerol-3-phosphate dehydrogenase [NAD(+)], cytoplasmic (GPD1)
2. Arachidonyl-CoA + Glycerol 3-phosphate => Coenzyme A + LPA(20:4(5Z,8Z,11Z,14Z)/0:0); catalysed by Glycerol-3-phosphate acyltransferase 1, mitochondrial (GPAM)
3. LPA(20:4(5Z,8Z,11Z,14Z)/0:0) + Oleoyl-CoA => Coenzyme A + PA(20:4(5Z,8Z,11Z,14Z)/18:1(9Z)); catalysed by 1-acyl-sn-glycerol-3-phosphate acyltransferase alpha (AGPAT1)
4. PA(20:4(5Z,8Z,11Z,14Z)/18:1(9Z)) + Water => Phosphate + DG(20:4(5Z,8Z,11Z,14Z)/18:1(9Z)/0:0); catalysed by Phosphatidate phosphatase LPIN1 (LPIN1)
5. Arachidonyl-CoA + DG(20:4(5Z,8Z,11Z,14Z)/18:1(9Z)/0:0) => Coenzyme A + TG(20:4(5Z,8Z,11Z,14Z)/18:1(9Z)/20:4(5Z,8Z,11Z,14Z)); catalysed by Diacylglycerol O-acyltransferase 1 (DGAT1)

Linked pathways
Glycolysis via Dihydroxyacetone phosphate

References
PMID 18238778, PMID 21873652, PMID 16214399, PMID 8944226, PMID 24549054, PMID 7772607, PMID 14702039, PMID 17974005

Pathway: De Novo Triacylglycerol Biosynthesis TG(20:4(5Z,8Z,11Z,14Z)/18:1(9Z)/20:4(5Z,8Z,11Z,14Z)) (SMP0024816, PW025691)